# 2-Oxocarboxylic acid metabolism - Scheffersomyces stipitis
KEGG pathway pic01210
Organism: Scheffersomyces stipitis (Eukaryotes > Fungi > Ascomycetes > Pichiomycetes)
Derived from the reference map by orthology, which does not show that the pathway is active here.
Class: Pathway map

## Valine/isoleucine biosynthesis, pyruvate => valine / 2-oxobutanoate => isoleucine (module M00019, complete in this genome)
1. Pyruvate => (S)-2-Acetolactate. (S)-2-Acetolactate + CO2 <=> 2 Pyruvate (R00226, EC 2.2.1.6). Catalysed by acetolactate synthase I/II/III large subunit: ILV2 (PICST_44973); acetolactate synthase I/III small subunit: ILV6 (PICST_80460).
2. (S)-2-Acetolactate <=> 3-Hydroxy-3-methyl-2-oxobutanoic acid (R05071, EC 1.1.1.86). Catalysed by ketol-acid reductoisomerase: ILV5 (PICST_78299).
3. 3-Hydroxy-3-methyl-2-oxobutanoic acid => (R)-2,3-Dihydroxy-3-methylbutanoate. (R)-2,3-Dihydroxy-3-methylbutanoate + NADP+ <=> 3-Hydroxy-3-methyl-2-oxobutanoic acid + NADPH + H+ (R04440, EC 1.1.1.86). Catalysed by ketol-acid reductoisomerase: ILV5.
Alternative to steps 2-3: (S)-2-Acetolactate => (R)-2,3-Dihydroxy-3-methylbutanoate. (R)-2,3-Dihydroxy-3-methylbutanoate + NADP+ <=> (S)-2-Acetolactate + NADPH + H+ (R04439, EC 1.1.1.86). Catalysed by ketol-acid reductoisomerase: ILV5.
4. (R)-2,3-Dihydroxy-3-methylbutanoate => 3-Methyl-2-oxobutanoic acid. (R)-2,3-Dihydroxy-3-methylbutanoate <=> 3-Methyl-2-oxobutanoic acid + H2O (R04441, EC 4.2.1.9). Catalysed by dihydroxy-acid dehydratase: ILV3 (PICST_75802).
5. 3-Methyl-2-oxobutanoic acid <=> L-Valine. L-Valine + 2-Oxoglutarate <=> 3-Methyl-2-oxobutanoic acid + L-Glutamate (R01214, EC 2.6.1.42). Catalysed by branched-chain amino acid aminotransferase: PICST_34985, BAT2 (PICST_84005).
6. New starting compound: 2-Oxobutanoate => (S)-2-Aceto-2-hydroxybutanoate. Pyruvate + 2-Oxobutanoate <=> (S)-2-Aceto-2-hydroxybutanoate + CO2 (R08648, EC 2.2.1.6). Catalysed by acetolactate synthase I/II/III large subunit: ILV2; acetolactate synthase I/III small subunit: ILV6.
7. (S)-2-Aceto-2-hydroxybutanoate <=> (R)-3-Hydroxy-3-methyl-2-oxopentanoate (R05069, EC 1.1.1.86). Catalysed by ketol-acid reductoisomerase: ILV5.
8. (R)-3-Hydroxy-3-methyl-2-oxopentanoate => (R)-2,3-Dihydroxy-3-methylpentanoate. (R)-2,3-Dihydroxy-3-methylpentanoate + NADP+ <=> (R)-3-Hydroxy-3-methyl-2-oxopentanoate + NADPH + H+ (R05068, EC 1.1.1.86). Catalysed by ketol-acid reductoisomerase: ILV5.
9. (R)-2,3-Dihydroxy-3-methylpentanoate => (S)-3-Methyl-2-oxopentanoic acid. (R)-2,3-Dihydroxy-3-methylpentanoate <=> (S)-3-Methyl-2-oxopentanoic acid + H2O (R05070, EC 4.2.1.9). Catalysed by dihydroxy-acid dehydratase: ILV3.
10. (S)-3-Methyl-2-oxopentanoic acid <=> L-Isoleucine. L-Isoleucine + 2-Oxoglutarate <=> (S)-3-Methyl-2-oxopentanoic acid + L-Glutamate (R02199, EC 2.6.1.42). Catalysed by branched-chain amino acid aminotransferase: PICST_34985, BAT2.

## Citrate cycle, first carbon oxidation, oxaloacetate => 2-oxoglutarate (module M00010, complete in this genome)
1. Oxaloacetate + Acetyl-CoA => Citrate. Citrate + CoA <=> Acetyl-CoA + H2O + Oxaloacetate (R00351, EC 2.3.3.1). Catalysed by citrate synthase: CIT1 (PICST_85554).
2. Citrate => Isocitrate. Citrate <=> cis-Aconitate + H2O (R01325, EC 4.2.1.3). Catalysed by aconitate hydratase: ACO1 (PICST_85181), ACO2 (PICST_90724). Then: Isocitrate <=> cis-Aconitate + H2O (R01900, EC 4.2.1.3). Catalysed by aconitate hydratase: ACO1, ACO2. Alternatively: Citrate <=> Isocitrate (R01324, EC 4.2.1.3). Catalysed by aconitate hydratase: ACO1, ACO2.
3. Isocitrate => 2-Oxoglutarate. Isocitrate + NADP+ <=> Oxalosuccinate + NADPH + H+ (R01899, EC 1.1.1.42). Catalysed by isocitrate dehydrogenase: IDP2 (PICST_43870), IDP1 (PICST_72104). Then: Oxalosuccinate <=> 2-Oxoglutarate + CO2 (R00268, EC 1.1.1.42). Catalysed by isocitrate dehydrogenase: IDP2, IDP1. Alternatively: Isocitrate + NADP+ <=> 2-Oxoglutarate + CO2 + NADPH + H+ (R00267, EC 1.1.1.42). Catalysed by isocitrate dehydrogenase: IDP2, IDP1. Alternatively: Isocitrate + NAD+ <=> 2-Oxoglutarate + CO2 + NADH + H+ (R00709, EC 1.1.1.41). Catalysed by isocitrate dehydrogenase (NAD+): IDH2 (PICST_42313), IDH1 (PICST_91057).

## Ornithine biosynthesis, glutamate => ornithine (module M00028, complete in this genome)
1. L-Glutamate => N-Acetyl-L-glutamate. Acetyl-CoA + L-Glutamate <=> CoA + N-Acetyl-L-glutamate (R00259, EC 2.3.1.1). Catalysed by amino-acid N-acetyltransferase: ARG2 (PICST_51037); glutamate N-acetyltransferase / amino-acid N-acetyltransferase: ECM40 (PICST_60752).
2. N-Acetyl-L-glutamate => N-Acetyl-L-glutamate 5-phosphate. ATP + N-Acetyl-L-glutamate <=> ADP + N-Acetyl-L-glutamate 5-phosphate (R02649, EC 2.7.2.8). Catalysed by N-acetyl-gamma-glutamyl-phosphate reductase / acetylglutamate kinase: PICST_55623.
3. N-Acetyl-L-glutamate 5-phosphate => N-Acetyl-L-glutamate 5-semialdehyde. N-Acetyl-L-glutamate 5-semialdehyde + Orthophosphate + NADP+ <=> N-Acetyl-L-glutamate 5-phosphate + NADPH + H+ (R03443, EC 1.2.1.38). Catalysed by N-acetyl-gamma-glutamyl-phosphate reductase / acetylglutamate kinase: PICST_55623.
4. N-Acetyl-L-glutamate 5-semialdehyde => N-Acetylornithine. N-Acetylornithine + 2-Oxoglutarate <=> N-Acetyl-L-glutamate 5-semialdehyde + L-Glutamate (R02283, EC 2.6.1.11). Catalysed by acetylornithine aminotransferase: ARG8 (PICST_52948).
5. N-Acetylornithine => L-Ornithine. N-Acetylornithine + L-Glutamate <=> L-Ornithine + N-Acetyl-L-glutamate (R02282, EC 2.3.1.35). Catalysed by glutamate N-acetyltransferase / amino-acid N-acetyltransferase: ECM40.

## Lysine biosynthesis, 2-oxoglutarate => 2-oxoadipate (module M00433, complete in this genome)
1. 2-Oxoglutarate + Acetyl-CoA => (R)-2-Hydroxybutane-1,2,4-tricarboxylate. Acetyl-CoA + H2O + 2-Oxoglutarate <=> (R)-2-Hydroxybutane-1,2,4-tricarboxylate + CoA (R00271, EC 2.3.3.14). Catalysed by homocitrate synthase: LYS21 (PICST_28701), LYS22 (PICST_89386).
2. (R)-2-Hydroxybutane-1,2,4-tricarboxylate => (Z)-But-1-ene-1,2,4-tricarboxylate. (R)-2-Hydroxybutane-1,2,4-tricarboxylate <=> (Z)-But-1-ene-1,2,4-tricarboxylate + H2O (R03444, EC 4.2.1.-). Catalysed by homoaconitase: ACO2.
3. (Z)-But-1-ene-1,2,4-tricarboxylate => Homoisocitrate. Homoisocitrate <=> (Z)-But-1-ene-1,2,4-tricarboxylate + H2O (R04371, EC 4.2.1.36). Catalysed by homoaconitate hydratase: LYS4 (PICST_88705).
4. Homoisocitrate => 2-Oxoadipate. Homoisocitrate + NAD+ <=> 2-Oxoadipate + CO2 + NADH + H+ (R01934, EC 1.1.1.87). Catalysed by homoisocitrate dehydrogenase: LYS12 (PICST_50442).

## Leucine biosynthesis, 2-oxoisovalerate => 2-oxoisocaproate (module M00432, complete in this genome)
1. 3-Methyl-2-oxobutanoic acid + Acetyl-CoA => alpha-Isopropylmalate. alpha-Isopropylmalate + CoA <=> Acetyl-CoA + 3-Methyl-2-oxobutanoic acid + H2O (R01213, EC 2.3.3.13). Catalysed by 2-isopropylmalate synthase: LEU4 (PICST_68770), LEU6 (PICST_89189).
2. alpha-Isopropylmalate => (2R,3S)-3-Isopropylmalate. alpha-Isopropylmalate <=> 2-Isopropylmaleate + H2O (R03968, EC 4.2.1.33). Catalysed by 3-isopropylmalate dehydratase: LEU1 (PICST_68659). Then: (2R,3S)-3-Isopropylmalate <=> 2-Isopropylmaleate + H2O (R04001, EC 4.2.1.33). Catalysed by 3-isopropylmalate dehydratase: LEU1.
3. (2R,3S)-3-Isopropylmalate => 4-Methyl-2-oxopentanoate. (2R,3S)-3-Isopropylmalate + NAD+ <=> (2S)-2-Isopropyl-3-oxosuccinate + NADH + H+ (R04426, EC 1.1.1.85). Catalysed by 3-isopropylmalate dehydrogenase: LEU2 (PICST_68561). Then: 4-Methyl-2-oxopentanoate + CO2 <=> (2S)-2-Isopropyl-3-oxosuccinate (R01652). Non-enzymatic.

## Further reactions
D-erythro-3-Methylmalate => 2-Oxobutanoate. 2-Oxobutanoate + CO2 + NADH + H+ <=> D-erythro-3-Methylmalate + NAD+ (R00994, EC 1.1.1.85). Catalysed by 3-isopropylmalate dehydrogenase: LEU2.
L-Aspartate => 4-Phospho-L-aspartate. ATP + L-Aspartate <=> ADP + 4-Phospho-L-aspartate (R00480, EC 2.7.2.4). Catalysed by aspartate kinase: HOM3 (PICST_69242).
4-Phospho-L-aspartate => L-Aspartate 4-semialdehyde. L-Aspartate 4-semialdehyde + Orthophosphate + NADP+ <=> 4-Phospho-L-aspartate + NADPH + H+ (R02291, EC 1.2.1.11). Catalysed by aspartate-semialdehyde dehydrogenase: HOM2 (PICST_89195).
2-Oxoglutarate <=> L-Glutamate. L-Alanine + 2-Oxoglutarate <=> Pyruvate + L-Glutamate (R00258, EC 2.6.1.2). Catalysed by alanine transaminase: ALA2 (PICST_70108).
Links 2-Oxoglutarate + L-Phenylalanine and L-Glutamate + Phenylpyruvate. L-Phenylalanine + 2-Oxoglutarate <=> Phenylpyruvate + L-Glutamate (R00694, EC 2.6.1.1, 2.6.1.5, 2.6.1.57). Catalysed by aromatic amino acid aminotransferase I / 2-aminoadipate transaminase: ARO8 (PICST_66767); aspartate aminotransferase, cytoplasmic: AAT22 (PICST_51039), AAT2 (PICST_66059); aspartate aminotransferase, mitochondrial: AAT1 (PICST_80440).
Links 2-Oxoglutarate + L-Tyrosine and L-Glutamate + 3-(4-Hydroxyphenyl)pyruvate. L-Tyrosine + 2-Oxoglutarate <=> 3-(4-Hydroxyphenyl)pyruvate + L-Glutamate (R00734, EC 2.6.1.1, 2.6.1.5, 2.6.1.57). Catalysed by aromatic amino acid aminotransferase I / 2-aminoadipate transaminase: ARO8; aspartate aminotransferase, cytoplasmic: AAT22, AAT2; aspartate aminotransferase, mitochondrial: AAT1.
2-Oxoglutarate => Succinyl-CoA. 2-Oxoglutarate + CoA + NAD+ <=> Succinyl-CoA + CO2 + NADH + H+ (R08549, EC 1.2.1.105). Catalysed by 2-oxoglutarate dehydrogenase E1 component: KGD1 (PICST_79721); dihydrolipoyl dehydrogenase: LPD1 (PICST_36951); 2-oxoglutarate dehydrogenase E2 component (dihydrolipoamide succinyltransferase): KGD2 (PICST_68297).
Homoisocitrate => Oxaloglutarate. Homoisocitrate + NAD+ <=> Oxaloglutarate + NADH + H+ (R04862, EC 1.1.1.87). Catalysed by homoisocitrate dehydrogenase: LYS12.
Oxaloglutarate => 2-Oxoadipate. Oxaloglutarate <=> 2-Oxoadipate + CO2 (R01936, EC 1.1.1.87). Catalysed by homoisocitrate dehydrogenase: LYS12.
2-Oxoadipate => Glutaryl-CoA. 2-Oxoadipate + CoA + NAD+ <=> Glutaryl-CoA + CO2 + NADH + H+ (R01933, EC 1.2.1.-). Catalysed by dihydrolipoyl dehydrogenase: LPD1; 2-oxoglutarate dehydrogenase E2 component (dihydrolipoamide succinyltransferase): KGD2.
2-Oxoadipate <=> L-2-Aminoadipate. L-2-Aminoadipate + 2-Oxoglutarate <=> 2-Oxoadipate + L-Glutamate (R01939, EC 2.6.1.39). Catalysed by aromatic amino acid aminotransferase I / 2-aminoadipate transaminase: ARO8.
Pyruvate => Acetyl-CoA. Pyruvate + CoA + NAD+ <=> Acetyl-CoA + CO2 + NADH + H+ (R00209, EC 1.2.1.104). Catalysed by pyruvate dehydrogenase E1 component subunit alpha: PDA1 (PICST_80322); pyruvate dehydrogenase E1 component subunit beta: PDB1 (PICST_68238); dihydrolipoyl dehydrogenase: LPD1; pyruvate dehydrogenase E2 component (dihydrolipoyllysine-residue acetyltransferase): LAT1 (PICST_82614).
3-Methyl-2-oxobutanoic acid => 2-Methylpropanoyl-CoA. 3-Methyl-2-oxobutanoic acid + CoA + NAD+ <=> 2-Methylpropanoyl-CoA + CO2 + NADH + H+ (R01210, EC 1.2.1.25). Catalysed by dihydrolipoyl dehydrogenase: LPD1.
2-Oxobutanoate <=> (S)-2-Aminobutanoate. (S)-2-Aminobutanoate + 2-Oxoglutarate <=> 2-Oxobutanoate + L-Glutamate (R10991, EC 2.6.1.42). Catalysed by branched-chain amino acid aminotransferase: PICST_34985, BAT2.
(S)-3-Methyl-2-oxopentanoic acid => (S)-2-Methylbutanoyl-CoA. (S)-3-Methyl-2-oxopentanoic acid + CoA + NAD+ <=> (S)-2-Methylbutanoyl-CoA + CO2 + NADH + H+ (R03171, EC 1.2.1.25). Catalysed by dihydrolipoyl dehydrogenase: LPD1.
Oxaloacetate <=> L-Aspartate. L-Aspartate + 2-Oxoglutarate <=> Oxaloacetate + L-Glutamate (R00355, EC 2.6.1.1). Catalysed by aspartate aminotransferase, cytoplasmic: AAT22, AAT2; aspartate aminotransferase, mitochondrial: AAT1.
alpha-Isopropylmalate => (2R,3S)-3-Isopropylmalate. (2R,3S)-3-Isopropylmalate <=> alpha-Isopropylmalate (R10170, EC 4.2.1.33). Catalysed by 3-isopropylmalate dehydratase: LEU1.
(2R,3S)-3-Isopropylmalate => 4-Methyl-2-oxopentanoate. (2R,3S)-3-Isopropylmalate + NAD+ <=> 4-Methyl-2-oxopentanoate + CO2 + NADH + H+ (R10052, EC 1.1.1.85). Catalysed by 3-isopropylmalate dehydrogenase: LEU2.
4-Methyl-2-oxopentanoate <=> L-Leucine. L-Leucine + 2-Oxoglutarate <=> 4-Methyl-2-oxopentanoate + L-Glutamate (R01090, EC 2.6.1.42). Catalysed by branched-chain amino acid aminotransferase: PICST_34985, BAT2.
4-Methyl-2-oxopentanoate => 3-Methylbutanoyl-CoA. 4-Methyl-2-oxopentanoate + CoA + NAD+ <=> 3-Methylbutanoyl-CoA + CO2 + NADH + H+ (R01651, EC 1.2.1.25). Catalysed by dihydrolipoyl dehydrogenase: LPD1.
L-Alanine <=> Pyruvate. L-Alanine + Glyoxylate <=> Pyruvate + Glycine (R00369, EC 2.6.1.44). Catalysed by alanine-glyoxylate transaminase / serine-glyoxylate transaminase / serine-pyruvate transaminase: PICST_44075.
Links 2-Oxo-5-methylthiopentanoic acid and Homomethionine. 2-Oxo-5-methylthiopentanoic acid + L-Amino acid <=> Homomethionine + 2-Oxo acid (R08622, EC 2.6.1.-). Catalysed by branched-chain amino acid aminotransferase: PICST_34985, BAT2.
Links 2-Oxo-6-methylthiohexanoic acid and Dihomomethionine. 2-Oxo-6-methylthiohexanoic acid + L-Amino acid <=> Dihomomethionine + 2-Oxo acid (R08626, EC 2.6.1.-). Catalysed by branched-chain amino acid aminotransferase: PICST_34985, BAT2.

## Modules complete in this genome
Valine/isoleucine biosynthesis, pyruvate => valine / 2-oxobutanoate => isoleucine (M00019)
Ornithine biosynthesis, glutamate => ornithine (M00028)
Citrate cycle, first carbon oxidation, oxaloacetate => 2-oxoglutarate (M00010)
Citrate cycle, second carbon oxidation, 2-oxoglutarate => oxaloacetate (M00011)
Lysine biosynthesis, 2-oxoglutarate => 2-oxoadipate (M00433)
Leucine biosynthesis, 2-oxoisovalerate => 2-oxoisocaproate (M00432)
Pyruvate oxidation, pyruvate => acetyl-CoA (M00307)
